saponin biosynthesis II in an organism or community that the file does not name
Subsystem of C_acetobutylicum (DriesClose/Validation-PaRMMoSaHN), a genome-scale metabolic model of an organism or community that the file does not name. It holds 20 reactions and 2 genes.

- Estrone + UDPglucuronate ⇌ UDP + Estrone glucuronide in the cytosol. UDPglucuronate beta-D-glucuronosyltransferase(acceptor-unspecific) (EC 2.4.1.17), encoded by BCPNCO_13920 or BCPNCO_19340.
- 2 H+ + 2 UDPglucuronate + Bilirubin → 2 UDP + Bilirubin-bisglucuronoside in the cytosol. UDPglucuronate beta-D-glucuronosyltransferase(acceptor-unspecific) (EC 2.4.1.17), encoded by BCPNCO_13920 or BCPNCO_19340.
- UDPglucuronate + Androsterone ⇌ UDP + Androsterone glucuronide in the cytosol. UDPglucuronate beta-D-glucuronosyltransferase(acceptor-unspecific) (EC 2.4.1.17), encoded by BCPNCO_13920 or BCPNCO_19340.
- Testosterone + UDPglucuronate ⇌ UDP + Testosterone glucuronide in the cytosol. 17beta-hydroxysteroid UDP-glucuronosyltransferase (EC 2.4.1.17), encoded by BCPNCO_13920 or BCPNCO_19340.
- H+ + Tretin M + UDPglucuronate → UDP + Retinoyl glucuronide in the cytosol. rxn02078 (EC 2.4.1.17), encoded by BCPNCO_13920 or BCPNCO_19340.
- Estradiol + UDPglucuronate ⇌ UDP + Estradiol-17beta 3-glucuronide in the cytosol. UDPglucuronate beta-D-glucuronosyltransferase(acceptor-unspecific) (EC 2.4.1.17), encoded by BCPNCO_13920 or BCPNCO_19340.
- UDPglucuronate + Etiocholan-3alpha-ol-17-one ⇌ UDP + Etiocholan-3alpha-ol-17-one 3-glucuronide in the cytosol. UDPglucuronate beta-D-glucuronosyltransferase(acceptor-unspecific) (EC 2.4.1.17), encoded by BCPNCO_13920 or BCPNCO_19340.
- UDPglucuronate + 2-Methoxyestrone ⇌ UDP + 2-Methoxyestrone 3-glucuronide in the cytosol. UDPglucuronate beta-D-glucuronosyltransferase(acceptor-unspecific) (EC 2.4.1.17), encoded by BCPNCO_13920 or BCPNCO_19340.
- UDPglucuronate + 2-Methoxyestradiol-17beta ⇌ UDP + 2-Methoxy-estradiol-17beta 3-glucuronide in the cytosol. UDPglucuronate beta-D-glucuronosyltransferase(acceptor-unspecific) (EC 2.4.1.17), encoded by BCPNCO_13920 or BCPNCO_19340.
- UDPglucuronate + Estriol ⇌ UDP + 16-Glucuronide-estriol in the cytosol. UDPglucuronate beta-D-glucuronosyltransferase(acceptor-unspecific) (EC 2.4.1.17), encoded by BCPNCO_13920 or BCPNCO_19340.
- UDPglucuronate + Trichloroethanol ⇌ UDP + Urochloralic acid in the cytosol. UDP-glucuronate beta-D-glucuronosyltransferase (EC 2.4.1.17), encoded by BCPNCO_13920 or BCPNCO_19340.
- UDPglucuronate + SN-38 ⇌ UDP + SN-38G in the cytosol. rxn11787 (EC 2.4.1.17), encoded by BCPNCO_13920 or BCPNCO_19340.
- UDPglucuronate + Codeine ⇌ UDP + Codeine-6-glucuronide in the cytosol. rxn11789 (EC 2.4.1.17), encoded by BCPNCO_13920 or BCPNCO_19340.
- UDPglucuronate + Morphine ⇌ UDP + Morphine-3-glucuronide in the cytosol. rxn11790 (EC 2.4.1.17), encoded by BCPNCO_13920 or BCPNCO_19340.
- UDPglucuronate + Morphine ⇌ UDP + Morphine-6-glucuronide in the cytosol. rxn11791 (EC 2.4.1.17), encoded by BCPNCO_13920 or BCPNCO_19340.
- UDPglucuronate + ROH ⇌ UDP + Glucuronide in the cytosol. UDPglucuronate beta-D-glucuronosyltransferase (acceptor-unspecific) (EC 2.4.1.17), encoded by BCPNCO_13920 or BCPNCO_19340.
- H2O + UDPglucuronate → UDP + Glucuronate in the cytosol. UDP-glucuronate glucuronohydrolase (EC 2.4.1.17), encoded by BCPNCO_13920 or BCPNCO_19340.
- H2O + UDPglucuronate → UDP + beta-D-Glucuronic acid in the cytosol. UDP-glucuronate glucuronohydrolase (EC 2.4.1.17), encoded by BCPNCO_13920 or BCPNCO_19340.
- UDPglucuronate + 4-(Methylnitrosamino)-1-(3-pyridyl)-1-butanol ⇌ UDP + 4-(Methylnitrosamino)-1-(3-pyridyl)-1-butanol glucuronide in the cytosol. R09426 (EC 2.4.1.17), encoded by BCPNCO_13920 or BCPNCO_19340.
- H+ + UDPglucuronate + 4-(Methylnitrosamino)-1-(3-pyridyl)-1-butanol ⇌ UDP + NNAL-N-glucuronide in the cytosol. R09427 (EC 2.4.1.17), encoded by BCPNCO_13920 or BCPNCO_19340.